Sulfur metabolism in Streptococcus uberis
Subsystem of 1349.246 (emmamglass/ProbioticsAndWomensHealth), a genome-scale metabolic model of Streptococcus uberis. It holds 4 reactions and 5 genes.
The model file names no subsystems; reactions are grouped by the subsystem or pathway that their identifiers have in BiGG, VMH, KEGG or MetaCyc, so a group may be only a fragment of its pathway.
The model names genes by KEGG entries, such as swd:Swoo_0063. These are probably homologs, not this organism's own genes.

1. thiosulfate:cyanide sulfurtranserase, EC 2.8.1.1
   HCN + H2S2O3 ⇌ Thiocyanate + Sulfite + H+  (cytosol)
   Genes: swd:Swoo_0063 or frc:KX01_414

2. alkanesulfonate, reduced-FMN:oxygen oxidoreductase, EC 1.14.14.5
   Alkanesulfonate + O2 + FMNH2 ⇌ H2O + FMN + Sulfite + RCHO  (cytosol)
   Genes: pam:PANA_1376

3. 3'-Phospho-5'-Adenylyl Sulfate 3'-Phosphohydrolase, EC 3.1.3.7
   H2O + 3-phosphoadenylylsulfate → Phosphate + APS  (cytosol)
   Genes: sub:SUB0636 or roc:HF520_08895

4. L-Homocysteine Hydrogen-Sulfide-Lyase (Deaminating; 2-Oxobutanoate-Forming), EC 4.4.1.2
   H2O + Homocysteine → NH3 + H+ + 2-Oxobutyrate + H2S  (cytosol)